One subsystem of iCTH775 (maranasgroup/iCTH669), a genome-scale metabolic model of an organism or community that the file does not name: 3 reactions and 3 genes.
The model file names no subsystems; reactions are grouped by the subsystem or pathway that their identifiers have in BiGG, VMH, KEGG or MetaCyc, so a group may be only a fragment of its pathway.

- 5 Fluorouridine c + ATP_c → 5 Fluorouridine monophosphate c + ADP_c + H plus c in the cytosol. 5-fluorouracil phosphoribosyltransferase (EC 2.7.1.48), encoded by CLO1313_RS09560_CDS_1.
- 6 Thioinosine 5 monophosphate c + H2O_c + NAD_c → 6 Thioxanthine 5 monophosphate c + H plus c + NADH_c in the cytosol. 6-thioinosine 5'-monophosphate:NAD oxidoreductase (EC 1.1.1.205), encoded by CLO1313_RS07780_CDS_1.
- 6 Thioxanthine 5 monophosphate c + ATP_c + L Glutamine c + H2O_c → 6 Thioguanosine monophosphate c + AMP_c + L Glutamate c + 3 H plus c + PPi_c in the cytosol. 6-thioxanthine 5'-monophosphate:L-glutamine amido-ligase (EC 6.3.5.2), encoded by CLO1313_RS09330_CDS_1.

Subsystem: Drug metabolism - other enzymes